ppGpp biosynthesis in Parabacteroides merdae ATCC 43184
Subsystem of Generated by homology with MetaCyc database (JunGeng/Microbiota-D3), a genome-scale metabolic model of Parabacteroides merdae ATCC 43184. It holds 4 reactions and 3 genes.

reaction | equation | compartment | EC | gene rule | PMID
guanosine 3'-diphosphate 5'-triphosphate 3'-diphosphatase | pppGpp + H2O → GTP + diphosphate + H+ | system | 3.1.7.2 | DY317_RS11910 [WP_005634199.1] or DY317_RS13050 [WP_005634910.1] | 365225
GDP diphosphokinase;GDP pyrophosphokinase | ATP + GDP → AMP + ppGpp | system | 2.7.6.5 | DY317_RS11910 [WP_005634199.1] or DY317_RS13050 [WP_005634910.1] | -
guanosine-3',5'-bis(diphosphate) 3'-diphosphatase | ppGpp + H2O → GDP + diphosphate + H+ | system | 3.1.7.2 | DY317_RS11910 [WP_005634199.1] or DY317_RS13050 [WP_005634910.1] | -
GDP kinase | ATP + GDP → ADP + GTP | system | 2.7.4.6 | DY317_RS05000 [WP_005641269.1] | -

Genes: DY317_RS11910, DY317_RS13050, DY317_RS05000